Cardiolipin Biosynthesis CL(i-12:0/a-25:0/i-12:0/i-15:0) (SMP0050854, PW051762)

Organism: Homo sapiens
Category: Disease

Description
Cardiolipin (CL) is an important component of the inner mitochondrial membrane where it constitutes about 20% of the total lipid composition. It is essential for the optimal function of numerous enzymes that are involved in mitochondrial energy metabolism. (Wikipedia) Cardiolipin biosynthesis occurs mainly in the mitochondria, but there also exists an alternative synthesis route for CDP-diacylglycerol that takes place in the endoplasmic reticulum. This second route may supplement this pathway. All membrane-localized enzymes are coloured dark green in the image. First, dihydroxyacetone phosphate (or glycerone phosphate) from glycolysis is used by the cytosolic enzyme glycerol-3-phosphate dehydrogenase [NAD(+)] to synthesize sn-glycerol 3-phosphate. Second, the mitochondrial outer membrane enzyme glycerol-3-phosphate acyltransferase esterifies an acyl-group to the sn-1 position of sn-glycerol 3-phosphate to form 1-acyl-sn-glycerol 3-phosphate (lysophosphatidic acid or LPA). Third, the enzyme 1-acyl-sn-glycerol-3-phosphate acyltransferase converts LPA into phosphatidic acid (PA or 1,2-diacyl-sn-glycerol 3-phosphate) by esterifying an acyl-group to the sn-2 position of the glycerol backbone. PA is then transferred to the inner mitochondrial membrane to continue cardiolipin synthesis. Fourth, magnesium-dependent phosphatidate cytidylyltransferase catalyzes the conversion of PA into CDP-diacylglycerol. Fifth, CDP-diacylglycerol--glycerol-3-phosphate 3-phosphatidyltransferase synthesizes phosphatidylglycerophosphate (PGP). Sixth, phosphatidylglycerophosphatase and protein-tyrosine phosphatase dephosphorylates PGP to form phosphatidylglycerol (PG). Last, cardiolipin synthase catalyzes the synthesis of cardiolipin by transferring a phosphatidyl group from a second CDP-diacylglycerol to PG. It requires a divalent metal cation cofactor. Newly synthesized cardiolipins undergo remodeling, a process carried out by the enzyme tafazzin. A mutated tafazzin gene disrupts this post-synthetic remodeling and causes Barth syndrome (BTHS), an X-linked human disease (PMID: 16973164). BTHS patients seem to lack acyl specificity and consequently, many potential cardiolipin species can exist (PMID: 16226238).

Proteins
Phosphatidate cytidylyltransferase 2 (CDS2, O95674); Cardiolipin synthase (CRLS1, Q9UJA2); CDP-diacylglycerol--glycerol-3-phosphate 3-phosphatidyltransferase, mitochondrial (PGS1, Q32NB8); Glycerol-3-phosphate acyltransferase 1, mitochondrial (GPAM, Q9HCL2); Glycerol-3-phosphate dehydrogenase [NAD(+)], cytoplasmic (GPD1, P21695); Phosphatidylglycerophosphatase and protein-tyrosine phosphatase 1 (PTPMT1, Q8WUK0); 1-acyl-sn-glycerol-3-phosphate acyltransferase epsilon (AGPAT5, Q9NUQ2)

Metabolites
Anteisopentacosanoyl-CoA; CDP-DG(i-12:0/a-25:0); CDP-DG(i-12:0/i-15:0); CL(i-12:0/a-25:0/i-12:0/i-15:0); Coenzyme A; Cytidine monophosphate; Cytidine triphosphate; Dihydroxyacetone phosphate; Glycerol 3-phosphate; Hydrogen Ion; Isododecanoyl-CoA; LPA(i-12:0/0:0); NAD; NADH; PA(i-12:0/a-25:0); PG(i-12:0/a-25:0); PGP(i-12:0/a-25:0); Phosphate; Pyrophosphate; Water

Reactions and transport
1. NADH + Dihydroxyacetone phosphate + Hydrogen Ion => NAD + Glycerol 3-phosphate; catalyst: Glycerol-3-phosphate dehydrogenase [NAD(+)], cytoplasmic (GPD1)
2. Isododecanoyl-CoA + Glycerol 3-phosphate => Coenzyme A + LPA(i-12:0/0:0); catalyst: Glycerol-3-phosphate acyltransferase 1, mitochondrial (GPAM)
3. LPA(i-12:0/0:0) + Anteisopentacosanoyl-CoA => Coenzyme A + PA(i-12:0/a-25:0); catalyst: 1-acyl-sn-glycerol-3-phosphate acyltransferase epsilon (AGPAT5)
4. PA(i-12:0/a-25:0) + Cytidine triphosphate => CDP-DG(i-12:0/a-25:0) + Pyrophosphate; catalyst: Phosphatidate cytidylyltransferase 2 (CDS2); EC 2.7.7.41
5. CDP-DG(i-12:0/a-25:0) + Glycerol 3-phosphate => Cytidine monophosphate + PGP(i-12:0/a-25:0); catalyst: CDP-diacylglycerol--glycerol-3-phosphate 3-phosphatidyltransferase, mitochondrial (PGS1); EC 2.7.8.5
6. Water + PGP(i-12:0/a-25:0) => PG(i-12:0/a-25:0) + Phosphate; catalyst: Phosphatidylglycerophosphatase and protein-tyrosine phosphatase 1 (PTPMT1)
7. PG(i-12:0/a-25:0) + CDP-DG(i-12:0/i-15:0) => Cytidine monophosphate + CL(i-12:0/a-25:0/i-12:0/i-15:0); catalyst: Cardiolipin synthase (CRLS1)

Linked pathways
Glycolysis via Dihydroxyacetone phosphate

References
PMID 16678169, PMID 21173190, PMID 22409430, PMID 18238778, PMID 16460752, PMID 24549054, PMID 7772607, PMID 14702039, PMID 17974005